Valine, leucine and isoleucine degradation in Stanieria cyanosphaera (strain ATCC 29371 / PCC 7437)
Subsystem of Path2Models BMID000000142565, a genome-scale metabolic model of Stanieria cyanosphaera (strain ATCC 29371 / PCC 7437). It holds 15 reactions and 9 genes.
The model assigns no subsystems; reactions are grouped by the KEGG pathway of their KEGG reaction, so a group may be only a fragment of its pathway. Arrows are two-way because the pipeline did not curate directions.

- CoA + acetoacetyl-CoA(4-) <-> 2 acetyl-CoA(4-) in the intracellular. Acetyl-CoA:acetyl-CoA C-acetyltransferase (EC 2.3.1.16, 2.3.1.9), encoded by Sta7437_4259.
- H(+) + [Dihydrolipoyllysine-residue (2-methylpropanoyl)transferase] S-(2-methylpropanoyl)dihydrolipoyllysine + Thiamine diphosphate <-> 2-Methyl-1-hydroxypropyl-TPP + Enzyme N6-(lipoyl)lysine in the intracellular. R07600 (EC 1.2.4.4), encoded by Sta7437_0421.
- 2 H(+) + 3-methyl-2-oxobutanoate + Thiamine diphosphate <-> CO(2) + 2-Methyl-1-hydroxypropyl-TPP in the intracellular. R07599 (EC 1.2.4.4), encoded by Sta7437_0421.
- 2 H(+) + (S)-3-methyl-2-oxovalerate + Thiamine diphosphate <-> CO(2) + 2-Methyl-1-hydroxybutyl-TPP in the intracellular. R07603 (EC 1.2.4.4), encoded by Sta7437_0421 or Sta7437_3917.
- H(+) + [Dihydrolipoyllysine-residue (2-methylpropanoyl)transferase] S-(2-methylbutanoyl)dihydrolipoyllysine + Thiamine diphosphate <-> 2-Methyl-1-hydroxybutyl-TPP + Enzyme N6-(lipoyl)lysine in the intracellular. R07604 (EC 1.2.4.4), encoded by Sta7437_0421 or Sta7437_3917.
- H(+) + NADH(2-) + Enzyme N6-(lipoyl)lysine <-> dihydrolipoylprotein + NAD(+) in the intracellular. enzyme N6-(dihydrolipoyl)lysine:NAD+ oxidoreductase (EC 1.8.1.4), encoded by Sta7437_3917 or Sta7437_0420 or Sta7437_0421 or Sta7437_0867 or Sta7437_1277 or Sta7437_4178.
- dihydrolipoylprotein + 2-methylbutanoyl-CoA <-> CoA + [Dihydrolipoyllysine-residue (2-methylpropanoyl)transferase] S-(2-methylbutanoyl)dihydrolipoyllysine in the intracellular. (S)-2-methylbutanoyl-CoA:enzyme N6-(dihydrolipoyl)lysine S-(2-methylbutanoyl)transferase (EC 2.3.1.168), encoded by Sta7437_0421 or Sta7437_3917.
- H(+) + NADH(2-) + NH4(+) + 4-methyl-2-oxopentanoate <-> L-leucine zwitterion + H2O + NAD(+) in the intracellular. L-leucine:NAD+ oxidoreductase (deaminating) (EC 1.4.1.9), encoded by Sta7437_2359.
- 4-methyl-2-oxopentanoate + L-glutamate <-> L-leucine zwitterion + 2-oxoglutarate in the intracellular. L-Leucine:2-oxoglutarate aminotransferase (EC 2.6.1.42, 2.6.1.6, 2.6.1.67), encoded by Sta7437_2359.
- 3-methyl-2-oxobutanoate + L-glutamate <-> L-valine zwitterion + 2-oxoglutarate in the intracellular. L-Valine:2-oxoglutarate aminotransferase (EC 2.6.1.42, 2.6.1.6), encoded by Sta7437_2359 or Sta7437_1836.
- 2-oxoglutarate + L-isoleucine zwitterion <-> (S)-3-methyl-2-oxovalerate + L-glutamate in the intracellular. L-Isoleucine:2-oxoglutarate aminotransferase (EC 2.6.1.42, 2.6.1.67), encoded by Sta7437_2359.
- H2O + L-isoleucine zwitterion + dioxygen <-> NH4(+) + hydrogen peroxide + (S)-3-methyl-2-oxovalerate in the intracellular. L-Isoleucine:oxygen oxidoreductase (deaminating) (EC 1.4.3.2), encoded by Sta7437_2359.
- H(+) + NADH(2-) + NH4(+) + 3-methyl-2-oxobutanoate <-> L-valine zwitterion + H2O + NAD(+) in the intracellular. L-Valine:NAD+ oxidoreductase(deaminating) (EC 1.4.1.23, 1.4.1.9), encoded by Sta7437_1836 or Sta7437_2359.
- H(+) + [Dihydrolipoyllysine-residue (2-methylpropanoyl)transferase] S-(3-methylbutanoyl)dihydrolipoyllysine + Thiamine diphosphate <-> 3-Methyl-1-hydroxybutyl-TPP + Enzyme N6-(lipoyl)lysine in the intracellular. R07602 (EC 1.2.4.4), encoded by Sta7437_0421.
- 2 H(+) + 4-methyl-2-oxopentanoate + Thiamine diphosphate <-> CO(2) + 3-Methyl-1-hydroxybutyl-TPP in the intracellular. R07601 (EC 1.2.4.4), encoded by Sta7437_0421.